Folate metabolism in Enterococcus faecalis B1505
Subsystem of AGORA2 Enterococcus faecalis B1505, a genome-scale metabolic model of Enterococcus faecalis B1505, version 2.01. It holds 22 reactions and 17 genes.

1. 4-amino-4-deoxychorismate synthase (ADCS), EC 2.6.1.85
   chorismate + L-glutamine -> 4-amino-4-deoxychorismate + L-glutamate  (cytosol)

2. 4-aminobenzoate synthase (ADCL), EC 4.1.3.38
   4-amino-4-deoxychorismate -> 4-Aminobenzoate + proton + Pyruvate  (cytosol)

3. dihydropteroate synthase (DHPS), EC 2.5.1.15
   2-Amino-4-hydroxy-6-hydroxymethyl-7,8-dihydropteridine + 4-Aminobenzoate -> Dihydropteroate + Water  (cytosol)
   Genes: S95_RS19340

4. dihydrofolate synthase (DHFS), EC 6.3.2.12
   ATP + Dihydropteroate + L-glutamate -> ADP + 7,8-Dihydrofolate + proton + hydrogenphosphate  (cytosol)
   Genes: 1157343.3.2627_11_19.peg

5. dihydrofolate reductase (DHFOR2), EC 1.5.1.3
   7,8-Dihydrofolate + Nicotinamide adenine dinucleotide phosphate <-> Folate + Nicotinamide adenine dinucleotide phosphate - reduced  (cytosol)
   Genes: S95_RS11780 or S95_RS20790

6. Dihydrofolate Reductase (DHFR), EC 1.5.1.3
   7,8-Dihydrofolate + proton + Nicotinamide adenine dinucleotide phosphate - reduced <-> Nicotinamide adenine dinucleotide phosphate + 5,6,7,8-Tetrahydrofolate  (cytosol)
   Genes: 1157343.3.1508_12.peg or 1157343.3.284_12.peg or 1157343.3.3284_12.peg

7. TetrahydrofolateL-glutamate gamma-ligase (ADP-forming) (FPGS_tm), EC 6.3.2.17
   ATP + L-glutamate + 5,6,7,8-Tetrahydrofolate -> ADP + proton + hydrogenphosphate + Tetrahydrofolyl-[Glu](2)  (cytosol)
   Genes: 1157343.3.2627_11_19.peg

8. Formate-Tetrahydrofolate Ligase (FTHFL), EC 6.3.2.17
   ATP + Formate + 5,6,7,8-Tetrahydrofolate -> 10-Formyltetrahydrofolate + ADP + hydrogenphosphate  (cytosol)
   Genes: S95_RS12480

9. Folylpolyglutamate Synthetase (10Fthf) (FPGS7), EC 6.3.2.17
   10-Formyltetrahydrofolate + ATP + 4 L-glutamate -> 10-formyltetrahydrofolate-[Glu](5) + ADP + 3 Water + proton + hydrogenphosphate  (cytosol)
   Genes: S95_RS17460 and S95_RS17460

10. Methenyltetrahydrofolate Cyclohydrolase (MTHFC), EC 3.5.4.9
   Water + 5,10-Methenyltetrahydrofolate <-> 10-Formyltetrahydrofolate + proton  (cytosol)
   Genes: S95_RS12480 or (S95_RS08790 and S95_RS08790)

11. dihydropteroate synthase (FOLD3), EC 2.5.1.15
   2-Amino-4-hydroxy-6-hydroxymethyl-7,8-dihydropteridine diphosphate + 4-Aminobenzoate -> Dihydropteroate + Diphosphate  (cytosol)
   Genes: 1157343.3.2999.peg

12. alkaline phosphatase (Dihydroneopterin) (AKP1), EC 3.1.3.1
   7,8-dihydroneopterin 3-triphosphate(4-) + 3 Water -> Dihydroneopterin + 2 proton + 3 hydrogenphosphate  (cytosol)
   Genes: S95_RS18000

13. dihydroneopterin aldolase (DHNPA), EC 4.1.2.25
   Dihydroneopterin -> 2-Amino-4-hydroxy-6-hydroxymethyl-7,8-dihydropteridine + glycolaldehyde  (cytosol)
   Genes: 1157343.3.3003_7.peg

14. 2-amino-4-hydroxy-6-hydroxymethyldihydropteridine diphosphokinase (HPPK), EC 2.7.6.3
   2-Amino-4-hydroxy-6-hydroxymethyl-7,8-dihydropteridine + ATP -> 2-Amino-4-hydroxy-6-hydroxymethyl-7,8-dihydropteridine diphosphate + AMP + proton  (cytosol)
   Genes: 1157343.3.3002.peg

15. Meso-diaminopimelate D-dehydrogenase (DAPMDH), EC 1.4.1.16
   meso-2,6-Diaminoheptanedioate + Water + Nicotinamide adenine dinucleotide phosphate <-> proton + L-2-Amino-6-oxopimelate + Nicotinamide adenine dinucleotide phosphate - reduced + Ammonium  (cytosol)
   Genes: 1157343.3.1440.peg

16. 5-Formethyltetrahydrofolate Cyclo-Ligase (FTHFCL), EC 6.3.3.2
   5-formyltetrahydrofolate(2-) + ATP -> ADP + 5,10-Methenyltetrahydrofolate + hydrogenphosphate  (cytosol)
   Genes: S95_RS16785

17. Methylenetetrahydrofolate Dehydrogenase (NADP) (MTHFD), EC 1.5.1.5
   5,10-Methylenetetrahydrofolate + Nicotinamide adenine dinucleotide phosphate <-> 5,10-Methenyltetrahydrofolate + Nicotinamide adenine dinucleotide phosphate - reduced  (cytosol)
   Genes: S95_RS08790 and S95_RS08790

18. methylenetetrahydrofolate reductase NADPH2 (METFR), EC 1.5.1.20
   5-Methyltetrahydrofolate + Nicotinamide adenine dinucleotide phosphate <-> 2 proton + 5,10-Methylenetetrahydrofolate + Nicotinamide adenine dinucleotide phosphate - reduced  (cytosol)

19. GTP 7, 8-8, 9-Dihydrolase (r0120), EC 3.5.4.16
   GTP + Water -> Formamidopyrimidine nucleoside triphosphate  (cytosol)
   Genes: S95_RS19350

20. Formamidopyrimidine Nucleoside Triphosphate 7, 8-8, 9-Dihydrolase (r0775), EC 3.5.4.16
   Formamidopyrimidine nucleoside triphosphate + Water -> 2,5-Diaminopyrimidine nucleoside triphosphate + Formate + proton  (cytosol)
   Genes: S95_RS19350

21. GTP 7, 8-8, 9-Dihydrolase (r0777), EC 3.5.4.16
   2,5-Diaminopyrimidine nucleoside triphosphate -> 2,5-Diamino-6-(5-triphosphoryl-3,4-trihydroxy-2-oxopentyl)- amino-4-oxopyrimidine  (cytosol)
   Genes: S95_RS19350

22. 2-Amino-4-Hydroxy-6- (Erythro-1, 2, 3-Trihydroxypropyl) Dihydropteridine Triphosphate 7, 8-8, 9-Dihydrolase (r0708), EC 3.5.4.16
   7,8-dihydroneopterin 3-triphosphate(4-) + Water -> 2,5-Diamino-6-(5-triphosphoryl-3,4-trihydroxy-2-oxopentyl)- amino-4-oxopyrimidine  (cytosol)
   Genes: S95_RS19350

Genes: S95_RS18000, 1157343.3.1440.peg, S95_RS11780, S95_RS20790, 1157343.3.1508_12.peg, 1157343.3.284_12.peg, 1157343.3.3284_12.peg, 1157343.3.2627_11_19.peg, 1157343.3.3003_7.peg, S95_RS19340, 1157343.3.2999.peg, S95_RS17460, S95_RS16785, S95_RS12480, 1157343.3.3002.peg, S95_RS08790, S95_RS19350